Reactions with no subsystem in Escherichia coli str. K-12 substr. MG1655
Subsystem of m9-EX_pyr_e:5.0-EX_ura_e:6.67Context_Model (extrevaro/e-merlin), a genome-scale metabolic model of Escherichia coli str. K-12 substr. MG1655. It holds 1 reaction and 4 genes.

reaction | equation | compartment | EC | gene rule | PMID
GRXR: Glutaredoxin reductase | Glutaredoxin (oxidized) + 2 Reduced glutathione => Glutaredoxin (reduced) + Oxidized glutathione | cytosol | 1.8.4.2 | grxA [b0849] or grxB [b1064] or grxD [b1654] or grxC [b3610] | -